# Citrate cycle (TCA cycle) - Lacticaseibacillus paracasei subsp. paracasei 8700:2
KEGG pathway lpi00020
Organism: Lacticaseibacillus paracasei subsp. paracasei 8700:2 (Prokaryotes > Bacteria > Bacilli > Lacticaseibacillus)
Genes are placed on KEGG's reference pathway by orthology. The organism may not use every step.
Class: Metabolism > Carbohydrate metabolism

## Pyruvate oxidation, pyruvate => acetyl-CoA (module M00307, complete in this genome)
1) Pyruvate + Thiamin diphosphate => 2-(alpha-Hydroxyethyl)thiamine diphosphate. Pyruvate + Thiamin diphosphate <=> 2-(alpha-Hydroxyethyl)thiamine diphosphate + CO2 (R00014, EC 1.2.4.1). Catalysed by pyruvate dehydrogenase E1 component subunit alpha: LBPG_00521; pyruvate dehydrogenase E1 component subunit beta: LBPG_00520.
2) 2-(alpha-Hydroxyethyl)thiamine diphosphate + Enzyme N6-(lipoyl)lysine <=> [Dihydrolipoyllysine-residue acetyltransferase] S-acetyldihydrolipoyllysine + Thiamin diphosphate (R03270, EC 1.2.4.1). Catalysed by pyruvate dehydrogenase E1 component subunit alpha: LBPG_00521; pyruvate dehydrogenase E1 component subunit beta: LBPG_00520.
3) [Dihydrolipoyllysine-residue acetyltransferase] S-acetyldihydrolipoyllysine <=> Acetyl-CoA + Enzyme N6-(dihydrolipoyl)lysine. Acetyl-CoA + Enzyme N6-(dihydrolipoyl)lysine <=> CoA + [Dihydrolipoyllysine-residue acetyltransferase] S-acetyldihydrolipoyllysine (R02569, EC 2.3.1.12). Catalysed by pyruvate dehydrogenase E2 component (dihydrolipoyllysine-residue acetyltransferase): LBPG_00519.
  Alternative to steps 1-3: Pyruvate => Acetyl-CoA. Pyruvate + CoA + NAD+ <=> Acetyl-CoA + CO2 + NADH + H+ (R00209, EC 1.2.1.104). Catalysed by pyruvate dehydrogenase E1 component subunit alpha: LBPG_00521; pyruvate dehydrogenase E1 component subunit beta: LBPG_00520; dihydrolipoyl dehydrogenase: LBPG_00518, LBPG_00383; pyruvate dehydrogenase E2 component (dihydrolipoyllysine-residue acetyltransferase): LBPG_00519.
4) Enzyme N6-(dihydrolipoyl)lysine <=> Enzyme N6-(lipoyl)lysine. Enzyme N6-(dihydrolipoyl)lysine + NAD+ <=> Enzyme N6-(lipoyl)lysine + NADH + H+ (R07618, EC 1.8.1.4). Catalysed by dihydrolipoyl dehydrogenase: LBPG_00518, LBPG_00383.

## Further reactions
  Fumarate <=> (S)-Malate. (S)-Malate <=> Fumarate + H2O (R01082, EC 4.2.1.2). Catalysed by fumarate hydratase, class II: LBPG_02321.
  Oxaloacetate => Phosphoenolpyruvate. ATP + Oxaloacetate <=> ADP + Phosphoenolpyruvate + CO2 (R00341, EC 4.1.1.49). Catalysed by phosphoenolpyruvate carboxykinase (ATP): LBPG_01091.
  Pyruvate => Oxaloacetate. ATP + Pyruvate + HCO3- <=> ADP + Orthophosphate + Oxaloacetate (R00344, EC 6.4.1.1). Catalysed by pyruvate carboxylase: LBPG_00512.

## Modules complete in this genome
  Gluconeogenesis, oxaloacetate => fructose-6P (M00003)
  Pyruvate oxidation, pyruvate => acetyl-CoA (M00307)
